Path2Models BMID000000141141: C5-Branched dibasic acid metabolism
Organism: Agrobacterium radiobacter (strain K84 / ATCC BAA-868)
6 reactions and 14 genes.
The model assigns no subsystems; reactions are grouped by the KEGG pathway of their KEGG reaction, so a group may be only a fragment of its pathway. Arrows are two-way because the pipeline did not curate directions.

- H2O + citraconate(2-) ⇌ D-erythro-3-methylmalate(2-) in the intracellular. R03898 (EC 4.2.1.35), encoded by Arad_4434 or Arad_4906.
- NADH(2-) + CO(2) + 2-oxobutanoate ⇌ D-erythro-3-methylmalate(2-) + NAD(+) in the intracellular. (2R,3S)-3-methylmalate:NAD+ oxidoreductase (EC 1.1.1.85, 1.1.1.n5), encoded by Arad_4909.
- H2O + citraconate(2-) ⇌ D-citramalate(2-) in the intracellular. (R)-2-Methylmalate hydro-lyase (EC 4.2.1.35), encoded by Arad_4434 or Arad_4906.
- H(+) + 2 pyruvate ⇌ CO(2) + 2-acetyllactate in the intracellular. pyruvate:pyruvate acetaldehydetransferase (decarboxylating) (EC 2.2.1.6, 4.1.3.18), encoded by Arad_2897 or Arad_2898 or Arad_3035 or MetaCyc_GHU8_4037_MONOMER or MetaCyc_GHU8_4598_MONOMER or MetaCyc_GHU8_2242_MONOMER or MetaCyc_GHU8_2243_MONOMER.
- 2 pyruvate ⇌ 4-hydroxy-4-methyl-2-oxoglutarate(2-) in the intracellular. 4-hydroxy-4-methyl-2-oxoglutarate pyruvate-lyase (pyruvate-forming) (EC 4.1.3.17), encoded by Arad_2915 or Arad_7492.
- CoA + itaconate(2-) + ATP ⇌ itaconyl-CoA(5-) + ADP + phosphate in the intracellular. Itaconate:CoA ligase (ADP-forming) (EC 6.2.1.5), encoded by Arad_4333 or Arad_4336.

Genes: Arad_4434, Arad_4906, Arad_4909, Arad_2897, Arad_2898, Arad_3035, MetaCyc_GHU8_4037_MONOMER, MetaCyc_GHU8_4598_MONOMER, MetaCyc_GHU8_2242_MONOMER, MetaCyc_GHU8_2243_MONOMER, Arad_2915, Arad_7492, Arad_4333, Arad_4336